One subsystem of Model Exported from COBRA Toolbox (ssbio/Treponema_pallidum_Nichols), a genome-scale metabolic model of an organism or community that the file does not name: 7 reactions and 4 genes.
The model file names no subsystems; reactions are grouped by the subsystem or pathway that their identifiers have in BiGG, VMH, KEGG or MetaCyc, so a group may be only a fragment of its pathway.

1. ATP:pantothenate 4'-phosphotransferase, EC 2.7.1.33
   ATP + PAN => H+ + ADP + 4-phosphopantothenate  (cytosol)
   Genes: TPANIC_RS02105

2. ATP:pantothenate 4'-phosphotransferase, EC 2.7.1.33
   ATP + N-Pantothenoylcysteine => H+ + ADP + (R)-4'-Phosphopantothenoyl-L-cysteine  (cytosol)
   Genes: TPANIC_RS02105

3. ATP:pantothenate 4'-phosphotransferase, EC 2.7.1.33, 2.7.1.34
   ATP + Pantetheine => H+ + ADP + Phosphopantetheine  (cytosol)
   Genes: TPANIC_RS02105

4. ATP:pantetheine-4'-phosphate adenylyltransferase, EC 2.7.7.3
   ATP + Phosphopantetheine => PPi + Dephospho-CoA  (cytosol)
   Genes: TPANIC_RS01425

5. ATP:dephospho-CoA 3'-phosphotransferase, EC 2.7.1.24
   ATP + Dephospho-CoA => H+ + ADP + CoA  (cytosol)
   Genes: TPANIC_RS01470

6. CoA:apo-[acyl-carrier-protein] pantetheinephosphotransferase, EC 2.7.8.7, 2.7.8.-
   CoA + apo-ACP => ACP + Adenosine 3-5-bisphosphate  (cytosol)
   Genes: TPANIC_RS04095

7. CoA:apo-[acyl-carrier-protein] pantetheinephosphotransferase, EC 2.7.8.7, 2.7.8.-
   ACP + Adenosine 3-5-bisphosphate => CoA + apo-ACP  (cytosol)
   Genes: TPANIC_RS04095

Subsystem: Pantothenate and CoA biosynthesis